ecoli_k12_genome (kshitijtandon/fisabio-gapseq-workshop): glycolysis II (from fructose 6-phosphate)
Organism: an organism or community that the file does not name
39 reactions and 17 genes.

reaction | equation | compartment | EC | gene rule | PMID
rxn00459_c0: 2-phospho-D-glycerate hydro-lyase (phosphoenolpyruvate-forming) | 2-Phospho-D-glycerate ⇌ H2O + Phosphoenolpyruvate | cytosol | 4.2.1.11 | NP_417259.1 | -
rxn00148_c0: ATP:pyruvate 2-O-phosphotransferase | H+ + ADP + Phosphoenolpyruvate → Pyruvate + ATP | cytosol | 2.7.1.40 | NP_416191.1 or NP_416368.1 | -
rxn00147_c0: ATP:pyruvate,water phosphotransferase | H2O + Pyruvate + ATP → Phosphate + 3 H+ + AMP + Phosphoenolpyruvate | cytosol | 2.7.9.2 | NP_416217.1 | -
rxn00304_c0: GTP:pyruvate 2-O-phosphotransferase | H+ + Phosphoenolpyruvate + GDP → Pyruvate + GTP | cytosol | 2.7.1.40 | NP_416191.1 or NP_416368.1 | -
rxn00411_c0: CTP:pyruvate 2-O-phosphotransferase | H+ + Phosphoenolpyruvate + CDP → Pyruvate + CTP | cytosol | 2.7.1.40 | NP_416191.1 or NP_416368.1 | -
rxn00554_c0: CTP:D-fructose-6-phosphate 1-phosphotransferase | CTP + D-fructose-6-phosphate → H+ + CDP + D-fructose-1,6-bisphosphate | cytosol | 2.7.1.11 | NP_418351.1 | -
rxn00549_c0: D-Fructose-1,6-bisphosphate 1-phosphohydrolase | H2O + D-fructose-1,6-bisphosphate → Phosphate + D-fructose-6-phosphate | cytosol | 3.1.3.11 | NP_417405.1 or NP_418360.1 or NP_418653.1 | -
rxn00545_c0: ATP:D-fructose-6-phosphate 1-phosphotransferase | ATP + D-fructose-6-phosphate → H+ + ADP + D-fructose-1,6-bisphosphate | cytosol | 2.7.1.11 | NP_418351.1 | -
rxn00786_c0: D-fructose-1,6-bisphosphate D-glyceraldehyde-3-phosphate-lyase (glycerone-phosphate-forming) | D-fructose-1,6-bisphosphate ⇌ Glycerone-phosphate + Glyceraldehyde3-phosphate | cytosol | 4.1.2.13, 4.1.2.7 | NP_416600.4 | -
rxn00747_c0: D-glyceraldehyde-3-phosphate aldose-ketose-isomerase | Glyceraldehyde3-phosphate ⇌ Glycerone-phosphate | cytosol | 5.3.1.1 | NP_418354.1 | -
rxn01334_c0: Sedoheptulose 1,7-bisphosphate D-glyceraldehyde-3-phosphate-lyase | Sedoheptulose 1,7-bisphosphate ⇌ Glycerone-phosphate + D-Erythrose4-phosphate | cytosol | 4.1.2.13, 4.1.2.7 | NP_416600.4 | -
rxn01870_c0: D-Fructose 1-phosphate D-glyceraldehyde-3-phosphate-lyase | D-fructose-1-phosphate ⇌ Glycerone-phosphate + D-Glyceraldehyde | cytosol | 4.1.2.13, 4.1.2.7 | NP_416600.4 | -
rxn15116_c0: beta-D-fructose-1,6-bisphosphate D-glyceraldehyde-3-phosphate-lyase (glycerone-phosphate-forming) | 1,6-di-O-phosphonato-beta-D-fructofuranose ⇌ Glycerone-phosphate + Glyceraldehyde3-phosphate | cytosol | 4.1.2.13, 4.1.2.7 | NP_416600.4 | -
rxn00781_c0: D-Glyceraldehyde-3-phosphate:NAD+ oxidoreductase(phosphorylating) | Phosphate + NAD + Glyceraldehyde3-phosphate ⇌ H+ + NADH + 1,3-Bisphospho-D-glycerate | cytosol | 1.2.1.12 | NP_416293.1 or NP_417402.1 | -
rxn01100_c0: ATP:3-phospho-D-glycerate 1-phosphotransferase | ATP + 3-Phosphoglycerate ⇌ ADP + 1,3-Bisphospho-D-glycerate | cytosol | 2.7.2.3 | NP_417401.1 | -
rxn00556_c0: UTP:D-fructose-6-phosphate 1-phosphotransferase | UTP + D-fructose-6-phosphate → H+ + UDP + D-fructose-1,6-bisphosphate | cytosol | 2.7.1.11 | NP_418351.1 | -
rxn00557_c0: ITP:D-fructose-6-phosphate 1-phosphotransferase | ITP + D-fructose-6-phosphate → H+ + IDP + D-fructose-1,6-bisphosphate | cytosol | 2.7.1.11 | NP_418351.1 | -
rxn00517_c0: ITP:pyruvate 2-O-phosphotransferase | H+ + Phosphoenolpyruvate + IDP → Pyruvate + ITP | cytosol | 2.7.1.40 | NP_416191.1 or NP_416368.1 | -
rxn01348_c0: ITP:Sedoheptulose 7-phosphate 1-phosphotransferase | ITP + Sedoheptulose7-phosphate → H+ + IDP + Sedoheptulose 1,7-bisphosphate | cytosol | 2.7.1.11 | NP_418351.1 | -
rxn02317_c0: ITP:D-Tagatose 6-phosphate 1-phosphotransferase | ITP + D-Tagatose 6-phosphate → H+ + IDP + D-Tagatose 1,6-biphosphate | cytosol | 2.7.1.11 | NP_418351.1 | -
rxn15066_c0: ITP:D-fructose-6-phosphate 1-phosphotransferase | ITP + 6-O-phosphonato-beta-D-fructofuranose → H+ + IDP + 1,6-di-O-phosphonato-beta-D-fructofuranose | cytosol | 2.7.1.11 | NP_418351.1 | -
rxn15494_c0: beta-D-Fructose 1,6-bisphosphate 1-phosphohydrolase | H2O + 1,6-di-O-phosphonato-beta-D-fructofuranose → Phosphate + 6-O-phosphonato-beta-D-fructofuranose | cytosol | 3.1.3.11 | NP_417405.1 or NP_418360.1 or NP_418653.1 | -
rxn15063_c0: CTP:D-fructose-6-phosphate 1-phosphotransferase | CTP + 6-O-phosphonato-beta-D-fructofuranose → H+ + CDP + 1,6-di-O-phosphonato-beta-D-fructofuranose | cytosol | 2.7.1.11 | NP_418351.1 | -
rxn33589_c0: Fructose-bisphosphatase | H2O + 1,6-di-O-phosphonato-beta-D-fructofuranose → Phosphate + D-fructose-6-phosphate | cytosol | 3.1.3.11 | NP_417405.1 or NP_418360.1 or NP_418653.1 | -
rxn15065_c0: UTP:D-fructose-6-phosphate 1-phosphotransferase | UTP + 6-O-phosphonato-beta-D-fructofuranose → H+ + UDP + 1,6-di-O-phosphonato-beta-D-fructofuranose | cytosol | 2.7.1.11 | NP_418351.1 | -
rxn15493_c0: ATP:D-fructose-6-phosphate 1-phosphotransferase | ATP + 6-O-phosphonato-beta-D-fructofuranose → H+ + ADP + 1,6-di-O-phosphonato-beta-D-fructofuranose | cytosol | 2.7.1.11 | NP_418351.1 | -
rxn01346_c0: CTP:Sedoheptulose 7-phosphate 1-phosphotransferase | CTP + Sedoheptulose7-phosphate → H+ + CDP + Sedoheptulose 1,7-bisphosphate | cytosol | 2.7.1.11 | NP_418351.1 | -
rxn02315_c0: CTP:D-Tagatose 6-phosphate 1-phosphotransferase | CTP + D-Tagatose 6-phosphate → H+ + CDP + D-Tagatose 1,6-biphosphate | cytosol | 2.7.1.11 | NP_418351.1 | -
rxn00460_c0: UTP:pyruvate 2-O-phosphotransferase | H+ + UDP + Phosphoenolpyruvate → Pyruvate + UTP | cytosol | 2.7.1.40 | NP_416191.1 or NP_416368.1 | -
rxn01347_c0: UTP:Sedoheptulose 7-phosphate 1-phosphotransferase | UTP + Sedoheptulose7-phosphate → H+ + UDP + Sedoheptulose 1,7-bisphosphate | cytosol | 2.7.1.11 | NP_418351.1 | -
rxn02316_c0: UTP:D-Tagatose 6-phosphate 1-phosphotransferase | UTP + D-Tagatose 6-phosphate → H+ + UDP + D-Tagatose 1,6-biphosphate | cytosol | 2.7.1.11 | NP_418351.1 | -
rxn00840_c0: dATP:pyruvate 2-O-phosphotransferase | H+ + Phosphoenolpyruvate + dADP → Pyruvate + dATP | cytosol | 2.7.1.40 | NP_416191.1 or NP_416368.1 | -
rxn01354_c0: dGTP:pyruvate 2-O-phosphotransferase | H+ + Phosphoenolpyruvate + dGDP → Pyruvate + dGTP | cytosol | 2.7.1.40 | NP_416191.1 or NP_416368.1 | -
rxn01667_c0: NTP:pyruvate O2-phosphotransferase | H+ + Phosphoenolpyruvate + NDP → Pyruvate + NTP | cytosol | 2.7.1.40 | NP_416191.1 or NP_416368.1 | -
rxn01104_c0: 2,3-bisphospho-D-glycerate 2-phosphohydrolase | H2O + DPG → Phosphate + 2 H+ + 3-Phosphoglycerate | cytosol | 5.4.2.11, 3.1.3.13 | NP_415276.1 | -
rxn01106_c0: 2-Phospho-D-glycerate 2,3-phosphomutase | 2-Phospho-D-glycerate ⇌ 3-Phosphoglycerate | cytosol | 5.4.2.12 | NP_415276.1 or NP_418069.1 | -
rxn01343_c0: ATP:Sedoheptulose 7-phosphate 1-phosphotransferase | ATP + Sedoheptulose7-phosphate → H+ + ADP + Sedoheptulose 1,7-bisphosphate | cytosol | 2.7.1.11 | NP_418351.1 | -
rxn02314_c0: ATP:D-tagatose-6-phosphate 1-phosphotransferase | ATP + D-Tagatose 6-phosphate → H+ + ADP + D-Tagatose 1,6-biphosphate | cytosol | 2.7.1.11 | NP_416237.3 or NP_416673.1 or NP_418351.1 | -
rxn02936_c0: 3-Phospho-D-erythronate hydro-lyase | 3-Phospho-D-erythronate ⇌ H2O + Phosphoenol-4-deoxy-3-tetrulosonate | cytosol | 4.2.1.11 | NP_417259.1 | -